One subsystem of Maribacter_algarum (AuReMe/HoloInteract), a genome-scale metabolic model of Maribacter algarum (ex Zhang et al. 2020): 6 reactions and 9 genes.

1. acyl-ACP--UDP-N-acetylglucosamine O-acyltransferase
   UDP-N-acetyl-α-D-glucosamine + a (3R)-3-hydroxyacyl-[acyl-carrier protein] => UDP-3-O-[(3R)-3-hydroxyacyl]-N-acetyl-α-D-glucosamine + a soluble [acyl-carrier protein]  (cytosol)
   Genes: FEE95_RS13215

2. UDP-3-O-[3-hydroxymyristoyl] N-acetylglucosamine deacetylase
   UDP-3-O-[(3R)-3-hydroxyacyl]-N-acetyl-α-D-glucosamine + H2O => UDP-3-O-[(3R)-3-hydroxyacyl]-α-D-glucosamine + acetate  (cytosol)
   Genes: FEE95_RS13220

3. UDP-3-O-(3-hydroxymyristoyl)glucosamine N-acyltransferase
   a (3R)-3-hydroxyacyl-[acyl-carrier protein] + UDP-3-O-[(3R)-3-hydroxyacyl]-α-D-glucosamine => UDP-2-N,3-O-bis[(3R)-3-hydroxyacyl]-α-D-glucosamine + a soluble [acyl-carrier protein] + H+  (cytosol)
   Genes: (FEE95_RS13225) or (FEE95_RS13205) or (FEE95_RS19270)

4. UDP-2,3-diacylglucosamine diphosphatase
   UDP-2-N,3-O-bis[(3R)-3-hydroxyacyl]-α-D-glucosamine + H2O => a lipid X + UMP + 2 H+  (cytosol)
   Genes: (FEE95_RS06685) or (FEE95_RS12145)

5. lipid-A-disaccharide synthase
   a lipid X + UDP-2-N,3-O-bis[(3R)-3-hydroxyacyl]-α-D-glucosamine => a lipid A disaccharide + UDP + H+  (cytosol)
   Genes: FEE95_RS08695

6. tetraacyldisaccharide 4'-kinase
   a lipid A disaccharide + ATP => a lipid IVA + ADP + H+  (cytosol)
   Genes: FEE95_RS15915

Subsystem: lipid IVA biosynthesis (generic)